One subsystem of Model Exported from COBRA Toolbox (emilpaulitz/PCM), a genome-scale metabolic model of an organism or community that the file does not name: 9 reactions and 4 genes.

1. 5-O-(1-Carboxyvinyl)-3-phosphoshikimate phosphate-lyase (chorismate-forming), EC 4.2.3.5
   5-Enolpyruvyl-shikimate-3-phosphate + 12.5722 prot_G00263 => Orthophosphate + Chorismate  (chloroplast)
   Genes: ATShahdara_1G44750

2. shikimate:NADP+ 3-oxidoreductase, EC 1.1.1.25, 1.1.1.282
   NADPH + H+, proton + 3-Dehydroshikimate + 0.0463703 prot_G00724 => NADP+ + Shikimate  (chloroplast)
   Genes: ATShahdara_3G15580

3. SA kinase, EC 2.7.1.71
   Adenosine 5-triphosphate + Shikimate + 0.447731 prot_standard => Adenosine 5-diphosphate + H+, proton + Shikimate 3-phosphate  (chloroplast)

4. phosphoenolpyruvate:3-phosphoshikimate 5-O-(1-carboxyvinyl)-transferase, EC 2.5.1.19
   Phosphoenolpyruvate + Shikimate 3-phosphate + 0.128875 prot_G00284 => Orthophosphate + 5-Enolpyruvyl-shikimate-3-phosphate  (chloroplast)
   Genes: ATShahdara_1G44760

5. phosphoenolpyruvate:3-phosphoshikimate 5-O-(1-carboxyvinyl)-transferase (reversible), EC 2.5.1.19
   Orthophosphate + 5-Enolpyruvyl-shikimate-3-phosphate + 0.128875 prot_G00284 => Phosphoenolpyruvate + Shikimate 3-phosphate  (chloroplast)
   Genes: ATShahdara_1G44760

6. phosphoenolpyruvate:3-phosphoshikimate 5-O-(1-carboxyvinyl)-transferase, EC 2.5.1.19
   Phosphoenolpyruvate + Shikimate 3-phosphate + 0.128981 prot_G00531 => Orthophosphate + 5-Enolpyruvyl-shikimate-3-phosphate  (chloroplast)
   Genes: ATShahdara_2G43290

7. phosphoenolpyruvate:3-phosphoshikimate 5-O-(1-carboxyvinyl)-transferase (reversible), EC 2.5.1.19
   Orthophosphate + 5-Enolpyruvyl-shikimate-3-phosphate + 0.128981 prot_G00531 => Phosphoenolpyruvate + Shikimate 3-phosphate  (chloroplast)
   Genes: ATShahdara_2G43290

8. 3-dehydroquinate hydro-lyase, EC 4.2.1.10
   3-Dehydroquinate + 0.0492124 prot_G00724 => H2O, water + 3-Dehydroshikimate  (chloroplast)
   Genes: ATShahdara_3G15580

9. 3-dehydroquinate hydro-lyase (reversible), EC 4.2.1.10
   H2O, water + 3-Dehydroshikimate + 0.0492124 prot_G00724 => 3-Dehydroquinate  (chloroplast)
   Genes: ATShahdara_3G15580

Subsystem: MetaCyc:chorismate biosynthesis from 3-dehydroquinate